Biosynthesis of amino acids - Haemophilus influenzae F3047 (nontypeable)
KEGG pathway hil01230
Organism: Haemophilus influenzae F3047 (nontypeable) (Prokaryotes > Bacteria > other Gammaproteobacteria > Haemophilus)
The steps and any description are KEGG's general ones. This genome's genes are matched to them by orthology.
Class: Pathway map

Valine/isoleucine biosynthesis, pyruvate => valine / 2-oxobutanoate => isoleucine (module M00019, complete in this genome):
(1) Pyruvate => (S)-2-Acetolactate. (S)-2-Acetolactate + CO2 <=> 2 Pyruvate (R00226, EC 2.2.1.6). Catalysed by acetolactate synthase I/II/III large subunit: HICON_00180; acetolactate synthase I/III small subunit: HICON_00170.
(2) (S)-2-Acetolactate <=> 3-Hydroxy-3-methyl-2-oxobutanoic acid (R05071, EC 1.1.1.86). Catalysed by ketol-acid reductoisomerase: HICON_08060.
(3) 3-Hydroxy-3-methyl-2-oxobutanoic acid => (R)-2,3-Dihydroxy-3-methylbutanoate. (R)-2,3-Dihydroxy-3-methylbutanoate + NADP+ <=> 3-Hydroxy-3-methyl-2-oxobutanoic acid + NADPH + H+ (R04440, EC 1.1.1.86). Catalysed by ketol-acid reductoisomerase: HICON_08060.
Alternative to steps 2-3: (S)-2-Acetolactate => (R)-2,3-Dihydroxy-3-methylbutanoate. (R)-2,3-Dihydroxy-3-methylbutanoate + NADP+ <=> (S)-2-Acetolactate + NADPH + H+ (R04439, EC 1.1.1.86). Catalysed by ketol-acid reductoisomerase: HICON_08060.
(4) (R)-2,3-Dihydroxy-3-methylbutanoate => 3-Methyl-2-oxobutanoic acid. (R)-2,3-Dihydroxy-3-methylbutanoate <=> 3-Methyl-2-oxobutanoic acid + H2O (R04441, EC 4.2.1.9). Catalysed by dihydroxy-acid dehydratase: HICON_06600.
(5) 3-Methyl-2-oxobutanoic acid <=> L-Valine. L-Valine + 2-Oxoglutarate <=> 3-Methyl-2-oxobutanoic acid + L-Glutamate (R01214, EC 2.6.1.42). Catalysed by branched-chain amino acid aminotransferase: HICON_01040.
(6) New starting compound: 2-Oxobutanoate => (S)-2-Aceto-2-hydroxybutanoate. Pyruvate + 2-Oxobutanoate <=> (S)-2-Aceto-2-hydroxybutanoate + CO2 (R08648, EC 2.2.1.6). Catalysed by acetolactate synthase I/II/III large subunit: HICON_00180; acetolactate synthase I/III small subunit: HICON_00170.
(7) (S)-2-Aceto-2-hydroxybutanoate <=> (R)-3-Hydroxy-3-methyl-2-oxopentanoate (R05069, EC 1.1.1.86). Catalysed by ketol-acid reductoisomerase: HICON_08060.
(8) (R)-3-Hydroxy-3-methyl-2-oxopentanoate => (R)-2,3-Dihydroxy-3-methylpentanoate. (R)-2,3-Dihydroxy-3-methylpentanoate + NADP+ <=> (R)-3-Hydroxy-3-methyl-2-oxopentanoate + NADPH + H+ (R05068, EC 1.1.1.86). Catalysed by ketol-acid reductoisomerase: HICON_08060.
(9) (R)-2,3-Dihydroxy-3-methylpentanoate => (S)-3-Methyl-2-oxopentanoic acid. (R)-2,3-Dihydroxy-3-methylpentanoate <=> (S)-3-Methyl-2-oxopentanoic acid + H2O (R05070, EC 4.2.1.9). Catalysed by dihydroxy-acid dehydratase: HICON_06600.
(10) (S)-3-Methyl-2-oxopentanoic acid <=> L-Isoleucine. L-Isoleucine + 2-Oxoglutarate <=> (S)-3-Methyl-2-oxopentanoic acid + L-Glutamate (R02199, EC 2.6.1.42). Catalysed by branched-chain amino acid aminotransferase: HICON_01040.

Methionine biosynthesis, aspartate => homoserine => methionine (module M00017, complete in this genome):
(1) L-Aspartate => 4-Phospho-L-aspartate. ATP + L-Aspartate <=> ADP + 4-Phospho-L-aspartate (R00480, EC 2.7.2.4). Catalysed by bifunctional aspartokinase / homoserine dehydrogenase 1: HICON_03620.
(2) 4-Phospho-L-aspartate => L-Aspartate 4-semialdehyde. L-Aspartate 4-semialdehyde + Orthophosphate + NADP+ <=> 4-Phospho-L-aspartate + NADPH + H+ (R02291, EC 1.2.1.11). Catalysed by aspartate-semialdehyde dehydrogenase: HICON_07510.
(3) L-Aspartate 4-semialdehyde => L-Homoserine. L-Homoserine + NAD+ <=> L-Aspartate 4-semialdehyde + NADH + H+ (R01773, EC 1.1.1.3). Catalysed by bifunctional aspartokinase / homoserine dehydrogenase 1: HICON_03620. Alternatively: L-Homoserine + NADP+ <=> L-Aspartate 4-semialdehyde + NADPH + H+ (R01775, EC 1.1.1.3). Catalysed by bifunctional aspartokinase / homoserine dehydrogenase 1: HICON_03620.
(4) L-Homoserine => O-Succinyl-L-homoserine. Succinyl-CoA + L-Homoserine <=> CoA + O-Succinyl-L-homoserine (R01777, EC 2.3.1.46). Catalysed by homoserine O-acetyltransferase/O-succinyltransferase: HICON_14980.
(5) O-Succinyl-L-homoserine => L-Cystathionine. O-Succinyl-L-homoserine + L-Cysteine <=> L-Cystathionine + Succinate (R03260, EC 2.5.1.48). Catalysed by cystathionine gamma-synthase: HICON_03590.
(6) From the product of step 3: L-Homoserine => O-Phospho-L-homoserine. ATP + L-Homoserine <=> ADP + O-Phospho-L-homoserine (R01771, EC 2.7.1.39). Catalysed by homoserine kinase: HICON_03610.
(7) O-Phospho-L-homoserine => L-Cystathionine. Reaction R13363. No gene is listed for this step.
(8) L-Cystathionine => L-Homocysteine. L-Cystathionine + H2O <=> L-Homocysteine + Ammonia + Pyruvate (R01286, EC 4.4.1.13). Catalysed by cysteine-S-conjugate beta-lyase: HICON_13450.
(9) L-Homocysteine => L-Methionine. 5-Methyltetrahydropteroyltri-L-glutamate + L-Homocysteine <=> Tetrahydropteroyltri-L-glutamate + L-Methionine (R04405, EC 2.1.1.14). Catalysed by 5-methyltetrahydropteroyltriglutamate--homocysteine methyltransferase: HICON_13860.

Histidine biosynthesis, PRPP => histidine (module M00026, complete in this genome):
(1) 5-Phospho-alpha-D-ribose 1-diphosphate => 1-(5-Phospho-D-ribosyl)-ATP. 1-(5-Phospho-D-ribosyl)-ATP + Diphosphate <=> ATP + 5-Phospho-alpha-D-ribose 1-diphosphate (R01071, EC 2.4.2.17). Catalysed by ATP phosphoribosyltransferase: HICON_09460.
(2) 1-(5-Phospho-D-ribosyl)-ATP => Phosphoribosyl-AMP. 1-(5-Phospho-D-ribosyl)-ATP + H2O <=> Phosphoribosyl-AMP + Diphosphate (R04035, EC 3.6.1.31). Catalysed by phosphoribosyl-AMP cyclohydrolase / phosphoribosyl-ATP pyrophosphohydrolase: HICON_09390.
(3) Phosphoribosyl-AMP => 5-(5-Phospho-D-ribosylaminoformimino)-1-(5-phosphoribosyl)-imidazole-4-carboxamide. Phosphoribosyl-AMP + H2O <=> 5-(5-Phospho-D-ribosylaminoformimino)-1-(5-phosphoribosyl)-imidazole-4-carboxamide (R04037, EC 3.5.4.19). Catalysed by phosphoribosyl-AMP cyclohydrolase / phosphoribosyl-ATP pyrophosphohydrolase: HICON_09390.
(4) 5-(5-Phospho-D-ribosylaminoformimino)-1-(5-phosphoribosyl)-imidazole-4-carboxamide <=> N-(5'-Phospho-D-1'-ribulosylformimino)-5-amino-1-(5''-phospho-D-ribosyl)-4-imidazolecarboxamide (R04640, EC 5.3.1.16). Catalysed by phosphoribosylformimino-5-aminoimidazole carboxamide ribotide isomerase: HICON_09410.
(5) N-(5'-Phospho-D-1'-ribulosylformimino)-5-amino-1-(5''-phospho-D-ribosyl)-4-imidazolecarboxamide => D-erythro-1-(Imidazol-4-yl)glycerol 3-phosphate. N-(5'-Phospho-D-1'-ribulosylformimino)-5-amino-1-(5''-phospho-D-ribosyl)-4-imidazolecarboxamide + L-Glutamine <=> D-erythro-1-(Imidazol-4-yl)glycerol 3-phosphate + 1-(5'-Phosphoribosyl)-5-amino-4-imidazolecarboxamide + L-Glutamate (R04558, EC 4.3.2.10). Catalysed by imidazole glycerol-phosphate synthase subunit HisF: HICON_09400; imidazole glycerol-phosphate synthase subunit HisH: HICON_09420.
(6) D-erythro-1-(Imidazol-4-yl)glycerol 3-phosphate => 3-(Imidazol-4-yl)-2-oxopropyl phosphate. D-erythro-1-(Imidazol-4-yl)glycerol 3-phosphate <=> 3-(Imidazol-4-yl)-2-oxopropyl phosphate + H2O (R03457, EC 4.2.1.19). Catalysed by imidazoleglycerol-phosphate dehydratase / histidinol-phosphatase: HICON_09430.
(7) 3-(Imidazol-4-yl)-2-oxopropyl phosphate => L-Histidinol phosphate. L-Histidinol phosphate + 2-Oxoglutarate <=> 3-(Imidazol-4-yl)-2-oxopropyl phosphate + L-Glutamate (R03243, EC 2.6.1.9). Catalysed by histidinol-phosphate aminotransferase: HICON_01280, HICON_09440.
(8) L-Histidinol phosphate => L-Histidinol. L-Histidinol phosphate + H2O <=> L-Histidinol + Orthophosphate (R03013, EC 3.1.3.15). Catalysed by imidazoleglycerol-phosphate dehydratase / histidinol-phosphatase: HICON_09430.
(9) L-Histidinol => L-Histidinal. L-Histidinol + NAD+ <=> L-Histidinal + NADH + H+ (R03012, EC 1.1.1.23). Catalysed by histidinol dehydrogenase: HICON_09450.
(10) L-Histidinal => L-Histidine. L-Histidinal + H2O + NAD+ <=> L-Histidine + NADH + H+ (R01163, EC 1.1.1.23). Catalysed by histidinol dehydrogenase: HICON_09450.

Shikimate pathway, phosphoenolpyruvate + erythrose-4P => chorismate (module M00022, complete in this genome):
(1) Phosphoenolpyruvate + D-Erythrose 4-phosphate => 2-Dehydro-3-deoxy-D-arabino-heptonate 7-phosphate. Phosphoenolpyruvate + D-Erythrose 4-phosphate + H2O <=> 2-Dehydro-3-deoxy-D-arabino-heptonate 7-phosphate + Orthophosphate (R01826, EC 2.5.1.54). Catalysed by 3-deoxy-7-phosphoheptulonate synthase: HICON_16310.
(2) 2-Dehydro-3-deoxy-D-arabino-heptonate 7-phosphate => 3-Dehydroquinate. 2-Dehydro-3-deoxy-D-arabino-heptonate 7-phosphate <=> 3-Dehydroquinate + Orthophosphate (R03083, EC 4.2.3.4). Catalysed by 3-dehydroquinate synthase: HICON_12670.
(3) 3-Dehydroquinate => 3-Dehydroshikimate. 3-Dehydroquinate <=> 3-Dehydroshikimate + H2O (R03084, EC 4.2.1.10). Catalysed by 3-dehydroquinate dehydratase II: HICON_04300.
(4) 3-Dehydroshikimate => Shikimate. Shikimate + NADP+ <=> 3-Dehydroshikimate + NADPH + H+ (R02413, EC 1.1.1.25). Catalysed by shikimate dehydrogenase: HICON_07400.
(5) Shikimate => Shikimate 3-phosphate. ATP + Shikimate <=> ADP + Shikimate 3-phosphate (R02412, EC 2.7.1.71). Catalysed by shikimate kinase: HICON_12680.
(6) Shikimate 3-phosphate => 5-O-(1-Carboxyvinyl)-3-phosphoshikimate. Phosphoenolpyruvate + Shikimate 3-phosphate <=> Orthophosphate + 5-O-(1-Carboxyvinyl)-3-phosphoshikimate (R03460, EC 2.5.1.19). Catalysed by 3-phosphoshikimate 1-carboxyvinyltransferase: HICON_00220.
(7) 5-O-(1-Carboxyvinyl)-3-phosphoshikimate => Chorismate. 5-O-(1-Carboxyvinyl)-3-phosphoshikimate <=> Chorismate + Orthophosphate (R01714, EC 4.2.3.5). Catalysed by chorismate synthase: HICON_12790.

Tryptophan biosynthesis, chorismate => tryptophan (module M00023, complete in this genome):
(1) Chorismate => Anthranilate. Chorismate + Ammonia <=> Anthranilate + Pyruvate + H2O (R00985, EC 4.1.3.27). Catalysed by anthranilate synthase component I: HICON_17030; anthranilate synthase component II: HICON_17040. Alternatively: Chorismate + L-Glutamine <=> Anthranilate + Pyruvate + L-Glutamate (R00986, EC 4.1.3.27). Catalysed by anthranilate synthase component I: HICON_17030; anthranilate synthase component II: HICON_17040.
(2) Anthranilate => N-(5-Phospho-D-ribosyl)anthranilate. N-(5-Phospho-D-ribosyl)anthranilate + Diphosphate <=> Anthranilate + 5-Phospho-alpha-D-ribose 1-diphosphate (R01073, EC 2.4.2.18). Catalysed by anthranilate phosphoribosyltransferase: HICON_17060.
(3) N-(5-Phospho-D-ribosyl)anthranilate <=> 1-(2-Carboxyphenylamino)-1-deoxy-D-ribulose 5-phosphate (R03509, EC 5.3.1.24). Catalysed by indole-3-glycerol phosphate synthase / phosphoribosylanthranilate isomerase: HICON_17070.
(4) 1-(2-Carboxyphenylamino)-1-deoxy-D-ribulose 5-phosphate => Indoleglycerol phosphate. 1-(2-Carboxyphenylamino)-1-deoxy-D-ribulose 5-phosphate <=> Indoleglycerol phosphate + CO2 + H2O (R03508, EC 4.1.1.48). Catalysed by indole-3-glycerol phosphate synthase / phosphoribosylanthranilate isomerase: HICON_17070.
(5) Indoleglycerol phosphate => L-Tryptophan. L-Serine + Indoleglycerol phosphate <=> L-Tryptophan + D-Glyceraldehyde 3-phosphate + H2O (R02722, EC 4.2.1.20). Catalysed by tryptophan synthase alpha chain: HICON_17250; tryptophan synthase beta chain: HICON_17240.

Glycolysis, core module involving three-carbon compounds (module M00002, complete in this genome):
(1) Glycerone phosphate <=> D-Glyceraldehyde 3-phosphate. D-Glyceraldehyde 3-phosphate <=> Glycerone phosphate (R01015, EC 5.3.1.1). Catalysed by triosephosphate isomerase (TIM): HICON_08100.
(2) D-Glyceraldehyde 3-phosphate <=> 3-Phospho-D-glyceroyl phosphate. D-Glyceraldehyde 3-phosphate + Orthophosphate + NAD+ <=> 3-Phospho-D-glyceroyl phosphate + NADH + H+ (R01061, EC 1.2.1.12). Catalysed by glyceraldehyde 3-phosphate dehydrogenase (phosphorylating): HICON_02840.
(3) 3-Phospho-D-glyceroyl phosphate <=> 3-Phospho-D-glycerate. ATP + 3-Phospho-D-glycerate <=> ADP + 3-Phospho-D-glyceroyl phosphate (R01512, EC 2.7.2.3). Catalysed by phosphoglycerate kinase: HICON_08940.
(4) 3-Phospho-D-glycerate <=> 2-Phospho-D-glycerate. 2-Phospho-D-glycerate <=> 3-Phospho-D-glycerate (R01518, EC 5.4.2.11). Catalysed by 2,3-bisphosphoglycerate-dependent phosphoglycerate mutase: HICON_06430.
(5) 2-Phospho-D-glycerate <=> Phosphoenolpyruvate. 2-Phospho-D-glycerate <=> Phosphoenolpyruvate + H2O (R00658, EC 4.2.1.11). Catalysed by enolase 1/2/3: HICON_04680.
(6) Phosphoenolpyruvate => Pyruvate. ATP + Pyruvate <=> ADP + Phosphoenolpyruvate (R00200, EC 2.7.1.40). Catalysed by pyruvate kinase: HICON_00080.

Pentose phosphate pathway, non-oxidative phase, fructose-6P => ribose-5P (module M00007, complete in this genome):
(1) D-Fructose 6-phosphate + D-Glyceraldehyde 3-phosphate <=> D-Erythrose 4-phosphate + D-Xylulose 5-phosphate (R01067, EC 2.2.1.1). Catalysed by transketolase: HICON_03890.
(2) D-Erythrose 4-phosphate + D-Fructose 6-phosphate <=> Sedoheptulose 7-phosphate + D-Glyceraldehyde 3-phosphate. Sedoheptulose 7-phosphate + D-Glyceraldehyde 3-phosphate <=> D-Erythrose 4-phosphate + D-Fructose 6-phosphate (R08575, EC 2.2.1.2). Catalysed by transaldolase: HICON_01720.
(3) Sedoheptulose 7-phosphate + D-Glyceraldehyde 3-phosphate <=> D-Ribose 5-phosphate + D-Xylulose 5-phosphate (R01641, EC 2.2.1.1). Catalysed by transketolase: HICON_03890.
(4) D-Xylulose 5-phosphate <=> D-Ribulose 5-phosphate. D-Ribulose 5-phosphate <=> D-Xylulose 5-phosphate (R01529, EC 5.1.3.1). Catalysed by ribulose-phosphate 3-epimerase: HICON_08530.
(5) D-Ribulose 5-phosphate <=> D-Ribose 5-phosphate. D-Ribose 5-phosphate <=> D-Ribulose 5-phosphate (R01056, EC 5.3.1.6). Catalysed by ribose 5-phosphate isomerase A: HICON_09500.

Serine biosynthesis, glycerate-3P => serine (module M00020, complete in this genome):
(1) 3-Phospho-D-glycerate <=> 3-Phosphonooxypyruvate. 3-Phospho-D-glycerate + NAD+ <=> 3-Phosphonooxypyruvate + NADH + H+ (R01513, EC 1.1.1.95). Catalysed by D-3-phosphoglycerate dehydrogenase / 2-oxoglutarate reductase: HICON_09490.
(2) 3-Phosphonooxypyruvate <=> O-Phospho-L-serine. O-Phospho-L-serine + 2-Oxoglutarate <=> 3-Phosphonooxypyruvate + L-Glutamate (R04173, EC 2.6.1.52). Catalysed by phosphoserine aminotransferase: HICON_01270.
(3) O-Phospho-L-serine => L-Serine. O-Phospho-L-serine + H2O <=> L-Serine + Orthophosphate (R00582, EC 3.1.3.3). Catalysed by phosphoserine phosphatase: HICON_03880.

Proline biosynthesis, glutamate => proline (module M00015, complete in this genome):
(1) L-Glutamate => L-Glutamyl 5-phosphate. ATP + L-Glutamate <=> ADP + L-Glutamyl 5-phosphate (R00239, EC 2.7.2.11). Catalysed by glutamate 5-kinase: HICON_05020.
(2) L-Glutamyl 5-phosphate => L-Glutamate 5-semialdehyde. L-Glutamate 5-semialdehyde + Orthophosphate + NADP+ <=> L-Glutamyl 5-phosphate + NADPH + H+ (R03313, EC 1.2.1.41). Catalysed by glutamate-5-semialdehyde dehydrogenase: HICON_14730.
(3) L-Glutamate 5-semialdehyde => (S)-1-Pyrroline-5-carboxylate. L-Glutamate 5-semialdehyde <=> (S)-1-Pyrroline-5-carboxylate + H2O (R03314). Non-enzymatic.
(4) (S)-1-Pyrroline-5-carboxylate => L-Proline. L-Proline + NADP+ <=> (S)-1-Pyrroline-5-carboxylate + NADPH + H+ (R01251, EC 1.5.1.2). Catalysed by pyrroline-5-carboxylate reductase: HICON_11680.

Arginine biosynthesis, ornithine => arginine (module M00844, complete in this genome):
(1) Carbamoyl phosphate + L-Ornithine => L-Citrulline. Carbamoyl phosphate + L-Ornithine <=> Orthophosphate + L-Citrulline (R01398, EC 2.1.3.3). Catalysed by ornithine carbamoyltransferase: HICON_07330.
(2) L-Citrulline + L-Aspartate => N-(L-Arginino)succinate. ATP + L-Citrulline + L-Aspartate <=> AMP + Diphosphate + N-(L-Arginino)succinate (R01954, EC 6.3.4.5). Catalysed by argininosuccinate synthase: HICON_13650.
(3) N-(L-Arginino)succinate => L-Arginine + Fumarate. N-(L-Arginino)succinate <=> Fumarate + L-Arginine (R01086, EC 4.3.2.1). Catalysed by argininosuccinate lyase: HICON_05930.

Cysteine biosynthesis, serine => cysteine (module M00021, complete in this genome):
(1) L-Serine => O-Acetyl-L-serine. L-Serine + Acetyl-CoA <=> O-Acetyl-L-serine + CoA (R00586, EC 2.3.1.30). Catalysed by serine O-acetyltransferase: HICON_06920.
(2) O-Acetyl-L-serine + Hydrogen sulfide => L-Cysteine. O-Acetyl-L-serine + Hydrogen sulfide <=> L-Cysteine + Acetate (R00897, EC 2.5.1.47). Catalysed by cysteine synthase: HICON_01860.

Lysine biosynthesis, succinyl-DAP pathway, aspartate => lysine (module M00016, partly present):
(1) L-Aspartate => 4-Phospho-L-aspartate. Reaction R00480 (HICON_03620), as in step 1 of module M00017.
(2) 4-Phospho-L-aspartate => L-Aspartate 4-semialdehyde. Reaction R02291 (HICON_07510), as in step 2 of module M00017.
(3) L-Aspartate 4-semialdehyde => (2S,4S)-4-Hydroxy-2,3,4,5-tetrahydrodipicolinate. L-Aspartate 4-semialdehyde + Pyruvate <=> (2S,4S)-4-Hydroxy-2,3,4,5-tetrahydrodipicolinate + H2O (R10147, EC 4.3.3.7). Catalysed by 4-hydroxy-tetrahydrodipicolinate synthase: HICON_12180.
(4) (2S,4S)-4-Hydroxy-2,3,4,5-tetrahydrodipicolinate => 2,3,4,5-Tetrahydrodipicolinate. 2,3,4,5-Tetrahydrodipicolinate + NAD+ + H2O <=> (2S,4S)-4-Hydroxy-2,3,4,5-tetrahydrodipicolinate + NADH + H+ (R04198, EC 1.17.1.8). Catalysed by 4-hydroxy-tetrahydrodipicolinate reductase: HICON_17840. Alternatively: 2,3,4,5-Tetrahydrodipicolinate + NADP+ + H2O <=> (2S,4S)-4-Hydroxy-2,3,4,5-tetrahydrodipicolinate + NADPH + H+ (R04199, EC 1.17.1.8). Catalysed by 4-hydroxy-tetrahydrodipicolinate reductase: HICON_17840.
(5) 2,3,4,5-Tetrahydrodipicolinate => N-Succinyl-2-L-amino-6-oxoheptanedioate. Succinyl-CoA + 2,3,4,5-Tetrahydrodipicolinate + H2O <=> CoA + N-Succinyl-2-L-amino-6-oxoheptanedioate (R04365, EC 2.3.1.117). Catalysed by 2,3,4,5-tetrahydropyridine-2,6-dicarboxylate N-succinyltransferase: HICON_00670.
(6) N-Succinyl-2-L-amino-6-oxoheptanedioate => N-Succinyl-LL-2,6-diaminoheptanedioate. Reaction R04475. No gene is listed for this step.
(7) N-Succinyl-LL-2,6-diaminoheptanedioate => LL-2,6-Diaminoheptanedioate. N-Succinyl-LL-2,6-diaminoheptanedioate + H2O <=> Succinate + LL-2,6-Diaminoheptanedioate (R02734, EC 3.5.1.18). Catalysed by succinyl-diaminopimelate desuccinylase: HICON_03750.
(8) LL-2,6-Diaminoheptanedioate <=> meso-2,6-Diaminoheptanedioate (R02735, EC 5.1.1.7). Catalysed by diaminopimelate epimerase: HICON_06490.
(9) meso-2,6-Diaminoheptanedioate => L-Lysine. meso-2,6-Diaminoheptanedioate <=> L-Lysine + CO2 (R00451, EC 4.1.1.20). Catalysed by diaminopimelate decarboxylase: HICON_06700.

Phenylalanine biosynthesis, chorismate => phenylpyruvate => phenylalanine (module M00024, partly present):
(1) Chorismate <=> Prephenate (R01715, EC 5.4.99.5). Catalysed by chorismate mutase / prephenate dehydratase: HICON_01540; chorismate mutase / prephenate dehydrogenase: HICON_18030.
(2) Prephenate => Phenylpyruvate. Prephenate <=> Phenylpyruvate + H2O + CO2 (R01373, EC 4.2.1.51). Catalysed by chorismate mutase / prephenate dehydratase: HICON_01540.
(3) Phenylpyruvate => L-Phenylalanine. L-Phenylalanine + 2-Oxoglutarate <=> Phenylpyruvate + L-Glutamate (R00694, EC 2.6.1.1, 2.6.1.9). Catalysed by aspartate aminotransferase: HICON_00520; histidinol-phosphate aminotransferase: HICON_01280, HICON_09440.

Tyrosine biosynthesis, chorismate => HPP => tyrosine (module M00025, partly present):
(1) Chorismate => Prephenate. Reaction R01715 (HICON_01540, HICON_18030), as in step 1 of module M00024.
(2) Prephenate => 3-(4-Hydroxyphenyl)pyruvate. Prephenate + NAD+ <=> 3-(4-Hydroxyphenyl)pyruvate + CO2 + NADH + H+ (R01728, EC 1.3.1.12). Catalysed by chorismate mutase / prephenate dehydrogenase: HICON_18030.
(3) 3-(4-Hydroxyphenyl)pyruvate => L-Tyrosine. L-Tyrosine + 2-Oxoglutarate <=> 3-(4-Hydroxyphenyl)pyruvate + L-Glutamate (R00734, EC 2.6.1.1, 2.6.1.9). Catalysed by aspartate aminotransferase: HICON_00520; histidinol-phosphate aminotransferase: HICON_01280, HICON_09440.

Isoleucine biosynthesis, pyruvate => 2-oxobutanoate (module M00535, partly present):
(1) Pyruvate => (R)-2-Methylmalate. Reaction R07399. No gene is listed for this step.
(2) (R)-2-Methylmalate => 2-Methylmaleate. (R)-2-Methylmalate <=> 2-Methylmaleate + H2O (R03896, EC 4.2.1.35). Catalysed by 3-isopropylmalate/(R)-2-methylmalate dehydratase large subunit: HICON_04120; 3-isopropylmalate/(R)-2-methylmalate dehydratase small subunit: HICON_04110.
(3) 2-Methylmaleate => D-erythro-3-Methylmalate. 2-Methylmaleate + H2O <=> D-erythro-3-Methylmalate (R03898, EC 4.2.1.35). Catalysed by 3-isopropylmalate/(R)-2-methylmalate dehydratase large subunit: HICON_04120; 3-isopropylmalate/(R)-2-methylmalate dehydratase small subunit: HICON_04110.
(4) D-erythro-3-Methylmalate => 2-Oxobutanoate. 2-Oxobutanoate + CO2 + NADH + H+ <=> D-erythro-3-Methylmalate + NAD+ (R00994, EC 1.1.1.85). Catalysed by 3-isopropylmalate dehydrogenase: HICON_04130.

Cysteine biosynthesis, methionine => cysteine (module M00609, partly present):
(1) L-Methionine => S-Adenosyl-L-methionine. Orthophosphate + Diphosphate + S-Adenosyl-L-methionine <=> ATP + L-Methionine + H2O (R00177, EC 2.5.1.6). Catalysed by S-adenosylmethionine synthetase: HICON_01220.
(2) S-Adenosyl-L-methionine => S-Adenosyl-L-homocysteine. Reaction R10404. No gene is listed for this step.
(3) S-Adenosyl-L-homocysteine => S-Ribosyl-L-homocysteine. S-Adenosyl-L-homocysteine + H2O <=> S-Ribosyl-L-homocysteine + Adenine (R00194, EC 3.2.2.9). Catalysed by adenosylhomocysteine nucleosidase: HICON_00810.
(4) S-Ribosyl-L-homocysteine => L-Homocysteine. S-Ribosyl-L-homocysteine <=> (S)-4,5-Dihydroxypentane-2,3-dione + L-Homocysteine (R01291, EC 4.4.1.21). Catalysed by S-ribosylhomocysteine lyase: HICON_09240.
(5) L-Homocysteine => L-Cystathionine. Reaction R10305. No gene is listed for this step.
(6) L-Cystathionine => L-Cysteine. Reaction R01001. No gene is listed for this step.

Formaldehyde assimilation, ribulose monophosphate pathway (module M00345, partly present):
(1) D-Ribulose 5-phosphate + Formaldehyde <=> D-arabino-Hex-3-ulose 6-phosphate. Reaction R05338. No gene is listed for this step.
(2) D-arabino-Hex-3-ulose 6-phosphate <=> D-Fructose 6-phosphate. Reaction R05339. No gene is listed for this step.
(3) D-Fructose 6-phosphate <=> D-Fructose 1,6-bisphosphate. ATP + D-Fructose 6-phosphate <=> ADP + D-Fructose 1,6-bisphosphate (R00756, EC 2.7.1.11). Catalysed by 6-phosphofructokinase 1: HICON_04180.
(4) D-Fructose 1,6-bisphosphate <=> D-Glyceraldehyde 3-phosphate. D-Fructose 1,6-bisphosphate <=> Glycerone phosphate + D-Glyceraldehyde 3-phosphate (R01068, EC 4.1.2.13). Catalysed by fructose-bisphosphate aldolase, class II: HICON_08950.

Further reactions:
L-Threonine => 2-Oxobutanoate. L-Threonine <=> 2-Oxobutanoate + Ammonia (R00996, EC 4.3.1.19). Catalysed by threonine dehydratase: HICON_06590.
O-Phospho-L-homoserine => L-Threonine. O-Phospho-L-homoserine + H2O <=> L-Threonine + Orthophosphate (R01466, EC 4.2.3.1). Catalysed by threonine synthase: HICON_03600.
L-Arogenate => L-Phenylalanine. L-Arogenate <=> L-Phenylalanine + H2O + CO2 (R00691, EC 4.2.1.51). Catalysed by chorismate mutase / prephenate dehydratase: HICON_01540.
D-Ribose 5-phosphate => 5-Phospho-alpha-D-ribose 1-diphosphate. ATP + D-Ribose 5-phosphate <=> AMP + 5-Phospho-alpha-D-ribose 1-diphosphate (R01049, EC 2.7.6.1). Catalysed by ribose-phosphate pyrophosphokinase: HICON_00390.
L-Aspartate 4-semialdehyde => L-2,4-Diaminobutanoate. L-Glutamate + L-Aspartate 4-semialdehyde <=> 2-Oxoglutarate + L-2,4-Diaminobutanoate (R06977, EC 2.6.1.76). Catalysed by diaminobutyrate-2-oxoglutarate transaminase: HICON_04500.
3-Methyl-2-oxobutanoic acid => alpha-Isopropylmalate. alpha-Isopropylmalate + CoA <=> Acetyl-CoA + 3-Methyl-2-oxobutanoic acid + H2O (R01213, EC 2.3.3.13). Catalysed by 2-isopropylmalate synthase: HICON_04140.
alpha-Isopropylmalate => (2R,3S)-3-Isopropylmalate. (2R,3S)-3-Isopropylmalate <=> alpha-Isopropylmalate (R10170, EC 4.2.1.33). Catalysed by 3-isopropylmalate/(R)-2-methylmalate dehydratase large subunit: HICON_04120; 3-isopropylmalate/(R)-2-methylmalate dehydratase small subunit: HICON_04110.
(2R,3S)-3-Isopropylmalate => 4-Methyl-2-oxopentanoate. (2R,3S)-3-Isopropylmalate + NAD+ <=> 4-Methyl-2-oxopentanoate + CO2 + NADH + H+ (R10052, EC 1.1.1.85). Catalysed by 3-isopropylmalate dehydrogenase: HICON_04130.
L-Aspartate <=> Oxaloacetate. L-Aspartate + 2-Oxoglutarate <=> Oxaloacetate + L-Glutamate (R00355, EC 2.6.1.1). Catalysed by aspartate aminotransferase: HICON_00520.
L-Aspartate => L-Asparagine. ATP + L-Aspartate + Ammonia <=> AMP + Diphosphate + L-Asparagine (R00483, EC 6.3.1.1). Catalysed by aspartate--ammonia ligase: HICON_08550.
L-Glutamate => L-Glutamine. ATP + L-Glutamate + Ammonia <=> ADP + Orthophosphate + L-Glutamine (R00253, EC 6.3.1.2). Catalysed by glutamine synthetase: HICON_05370.
Glycine <=> L-Serine. 5,10-Methylenetetrahydrofolate + Glycine + H2O <=> Tetrahydrofolate + L-Serine (R00945, EC 2.1.2.1). Catalysed by glycine hydroxymethyltransferase: HICON_05130.
L-Serine => Pyruvate. L-Serine <=> Pyruvate + Ammonia (R00220, EC 4.3.1.17, 4.3.1.19). Catalysed by L-serine dehydratase: HICON_11870; threonine dehydratase: HICON_06590.
2-Oxoglutarate <=> L-Glutamate. L-Alanine + 2-Oxoglutarate <=> Pyruvate + L-Glutamate (R00258, EC 2.6.1.2). Catalysed by alanine-synthesizing transaminase: HICON_11890.
(S)-1-Pyrroline-5-carboxylate => L-Proline. L-Proline + NAD+ <=> (S)-1-Pyrroline-5-carboxylate + NADH + H+ (R01248, EC 1.5.1.2). Catalysed by pyrroline-5-carboxylate reductase: HICON_11680.
O-Phospho-L-serine => L-Cysteine. O-Phospho-L-serine + Hydrogen sulfide <=> L-Cysteine + Orthophosphate (R07274, EC 2.5.1.47). Catalysed by cysteine synthase: HICON_01860.
L-Histidinol => L-Histidine. L-Histidinol + 2 NAD+ + H2O <=> L-Histidine + 2 NADH + 2 H+ (R01158, EC 1.1.1.23). Catalysed by histidinol dehydrogenase: HICON_09450.
L-Leucine <=> 4-Methyl-2-oxopentanoate. L-Leucine + 2-Oxoglutarate <=> 4-Methyl-2-oxopentanoate + L-Glutamate (R01090, EC 2.6.1.42). Catalysed by branched-chain amino acid aminotransferase: HICON_01040.

Modules complete in this genome:
Valine/isoleucine biosynthesis, pyruvate => valine / 2-oxobutanoate => isoleucine (M00019)
Serine biosynthesis, glycerate-3P => serine (M00020)
Cysteine biosynthesis, serine => cysteine (M00021)
Shikimate pathway, phosphoenolpyruvate + erythrose-4P => chorismate (M00022)
Tryptophan biosynthesis, chorismate => tryptophan (M00023)
Histidine biosynthesis, PRPP => histidine (M00026)
Glycolysis, core module involving three-carbon compounds (M00002)
PRPP biosynthesis, ribose-5P => PRPP (M00005)
Pentose phosphate pathway, non-oxidative phase, fructose-6P => ribose-5P (M00007)
Proline biosynthesis, glutamate => proline (M00015)
Methionine biosynthesis, aspartate => homoserine => methionine (M00017)
Threonine biosynthesis, aspartate => homoserine => threonine (M00018)
Isoleucine biosynthesis, threonine => 2-oxobutanoate => isoleucine (M00570)
Leucine biosynthesis, 2-oxoisovalerate => 2-oxoisocaproate (M00432)
Arginine biosynthesis, ornithine => arginine (M00844)
